Biosynthesis of cofactors - Acinetobacter sp. DUT-2
KEGG pathway acw01240
Organism: Acinetobacter sp. DUT-2 (Prokaryotes > Bacteria > other Gammaproteobacteria > Acinetobacter)
Genes are placed on KEGG's reference pathway by orthology. The organism may not use every step.
Only part of this genome's gene assignments is listed here.
Class: Pathway map

[Pimeloyl-ACP biosynthesis, BioC-BioH pathway, malonyl-ACP => pimeloyl-ACP (module M00572, complete in this genome)]
1. Malonyl-[acyl-carrier protein] => Malonyl-[acp] methyl ester. S-Adenosyl-L-methionine + Malonyl-[acyl-carrier protein] <=> S-Adenosyl-L-homocysteine + Malonyl-[acp] methyl ester (R09543, EC 2.1.1.197). Catalysed by malonyl-CoA O-methyltransferase: A0J50_13465.
2. Malonyl-[acp] methyl ester => 3-Ketoglutaryl-[acp] methyl ester. Malonyl-[acp] methyl ester + Malonyl-[acyl-carrier protein] <=> 3-Ketoglutaryl-[acp] methyl ester + CO2 + Acyl-carrier protein (R10115, EC 2.3.1.41). Catalysed by 3-oxoacyl-[acyl-carrier-protein] synthase I: A0J50_13200.
3. 3-Ketoglutaryl-[acp] methyl ester => 3-Hydroxyglutaryl-[acp] methyl ester. 3-Ketoglutaryl-[acp] methyl ester + NADPH + H+ <=> 3-Hydroxyglutaryl-[acp] methyl ester + NADP+ (R10116, EC 1.1.1.100). Catalysed by 3-oxoacyl-[acyl-carrier protein] reductase: fabG (A0J50_06900), A0J50_07910, A0J50_10435, A0J50_13415.
4. 3-Hydroxyglutaryl-[acp] methyl ester => Enoylglutaryl-[acp] methyl ester. 3-Hydroxyglutaryl-[acp] methyl ester <=> Enoylglutaryl-[acp] methyl ester + H2O (R10117, EC 4.2.1.59). Catalysed by 3-hydroxyacyl-[acyl-carrier-protein] dehydratase: A0J50_07335.
5. Enoylglutaryl-[acp] methyl ester => Glutaryl-[acp] methyl ester. Enoylglutaryl-[acp] methyl ester + NADPH + H+ <=> Glutaryl-[acp] methyl ester + NADP+ (R10118, EC 1.3.1.10). Catalysed by enoyl-[acyl-carrier protein] reductase I: A0J50_14910.
6. Glutaryl-[acp] methyl ester => 3-Ketopimeloyl-[acp] methyl ester. Glutaryl-[acp] methyl ester + Malonyl-[acyl-carrier protein] <=> 3-Ketopimeloyl-[acp] methyl ester + CO2 + Acyl-carrier protein (R10119, EC 2.3.1.41). Catalysed by 3-oxoacyl-[acyl-carrier-protein] synthase I: A0J50_13200.
7. 3-Ketopimeloyl-[acp] methyl ester => 3-Hydroxypimeloyl-[acp] methyl ester. 3-Ketopimeloyl-[acp] methyl ester + NADPH + H+ <=> 3-Hydroxypimeloyl-[acp] methyl ester + NADP+ (R10120, EC 1.1.1.100). Catalysed by 3-oxoacyl-[acyl-carrier protein] reductase: fabG, A0J50_07910, A0J50_10435, A0J50_13415.
8. 3-Hydroxypimeloyl-[acp] methyl ester => Enoylpimeloyl-[acp] methyl ester. 3-Hydroxypimeloyl-[acp] methyl ester <=> Enoylpimeloyl-[acp] methyl ester + H2O (R10121, EC 4.2.1.59). Catalysed by 3-hydroxyacyl-[acyl-carrier-protein] dehydratase: A0J50_07335.
9. Enoylpimeloyl-[acp] methyl ester => Pimeloyl-[acyl-carrier protein] methyl ester. Enoylpimeloyl-[acp] methyl ester + NADPH + H+ <=> Pimeloyl-[acyl-carrier protein] methyl ester + NADP+ (R10122, EC 1.3.1.10). Catalysed by enoyl-[acyl-carrier protein] reductase I: A0J50_14910.
10. Pimeloyl-[acyl-carrier protein] methyl ester => Pimeloyl-[acyl-carrier protein]. Pimeloyl-[acyl-carrier protein] methyl ester + H2O <=> Pimeloyl-[acyl-carrier protein] + Methanol (R09725, EC 3.1.1.85). Catalysed by pimeloyl-[acyl-carrier protein] methyl ester esterase: A0J50_13480.

[Heme biosynthesis, plants and bacteria, glutamate => heme (module M00121, complete in this genome)]
1. L-Glutamate => L-Glutamyl-tRNA(Glu). tRNA(Glu) + L-Glutamate + ATP <=> L-Glutamyl-tRNA(Glu) + Diphosphate + AMP (R05578, EC 6.1.1.17). Catalysed by glutamyl-tRNA synthetase: A0J50_01355.
2. L-Glutamyl-tRNA(Glu) => (S)-4-Amino-5-oxopentanoate. L-Glutamyl-tRNA(Glu) + NADPH + H+ <=> (S)-4-Amino-5-oxopentanoate + tRNA(Glu) + NADP+ (R04109, EC 1.2.1.70). Catalysed by glutamyl-tRNA reductase: A0J50_13320.
3. (S)-4-Amino-5-oxopentanoate => 5-Aminolevulinate. 5-Aminolevulinate <=> (S)-4-Amino-5-oxopentanoate (R02272, EC 5.4.3.8). Catalysed by glutamate-1-semialdehyde 2,1-aminomutase: A0J50_04870.
4. 5-Aminolevulinate => Porphobilinogen. 2 5-Aminolevulinate <=> Porphobilinogen + 2 H2O (R00036, EC 4.2.1.24). Catalysed by porphobilinogen synthase: A0J50_12990.
5. Porphobilinogen => Hydroxymethylbilane. 4 Porphobilinogen + H2O <=> Hydroxymethylbilane + 4 Ammonia (R00084, EC 2.5.1.61). Catalysed by hydroxymethylbilane synthase: A0J50_16195.
6. Hydroxymethylbilane => Uroporphyrinogen III. Hydroxymethylbilane <=> Uroporphyrinogen III + H2O (R03165, EC 4.2.1.75). Catalysed by uroporphyrinogen-III synthase: A0J50_16190.
7. Uroporphyrinogen III => Coproporphyrinogen III. Uroporphyrinogen III <=> Coproporphyrinogen III + 4 CO2 (R03197, EC 4.1.1.37). Catalysed by uroporphyrinogen decarboxylase: A0J50_05215.
8. Coproporphyrinogen III => Protoporphyrinogen IX. Coproporphyrinogen III + Oxygen <=> Protoporphyrinogen IX + 2 CO2 + 2 H2O (R03220, EC 1.3.3.3). Catalysed by coproporphyrinogen III oxidase: A0J50_01850.
9. Protoporphyrinogen IX => Protoporphyrin. Reaction R03222 or R09489 or R12605.
10. Protoporphyrin => Heme. Protoporphyrin + Fe2+ <=> Heme + 2 H+ (R00310, EC 4.98.1.1). Catalysed by protoporphyrin/coproporphyrin ferrochelatase: A0J50_15585.

[Tetrahydrofolate biosynthesis, GTP => THF (module M00126, complete in this genome)]
1. GTP => Formamidopyrimidine nucleoside triphosphate. GTP + H2O <=> Formamidopyrimidine nucleoside triphosphate (R00428, EC 3.5.4.16). Catalysed by GTP cyclohydrolase IA: A0J50_05240; GTP cyclohydrolase IB: A0J50_11240.
2. Formamidopyrimidine nucleoside triphosphate => 2,5-Diaminopyrimidine nucleoside triphosphate. Formamidopyrimidine nucleoside triphosphate + H2O <=> 2,5-Diaminopyrimidine nucleoside triphosphate + Formate (R05046, EC 3.5.4.16). Catalysed by GTP cyclohydrolase IA: A0J50_05240; GTP cyclohydrolase IB: A0J50_11240.
3. 2,5-Diaminopyrimidine nucleoside triphosphate <=> 2,5-Diamino-6-(5'-triphosphoryl-3',4'-trihydroxy-2'-oxopentyl)-amino-4-oxopyrimidine (R05048, EC 3.5.4.16). Catalysed by GTP cyclohydrolase IA: A0J50_05240; GTP cyclohydrolase IB: A0J50_11240.
4. 2,5-Diamino-6-(5'-triphosphoryl-3',4'-trihydroxy-2'-oxopentyl)-amino-4-oxopyrimidine => 7,8-Dihydroneopterin 3'-triphosphate. 7,8-Dihydroneopterin 3'-triphosphate + H2O <=> 2,5-Diamino-6-(5'-triphosphoryl-3',4'-trihydroxy-2'-oxopentyl)-amino-4-oxopyrimidine (R04639, EC 3.5.4.16). Catalysed by GTP cyclohydrolase IA: A0J50_05240; GTP cyclohydrolase IB: A0J50_11240.
5. 7,8-Dihydroneopterin 3'-triphosphate => Dihydroneopterin phosphate. Reaction R04638.
6. Dihydroneopterin phosphate => 7,8-Dihydroneopterin. Reaction R04621.
- Alternative to steps 5-6: 7,8-Dihydroneopterin 3'-triphosphate => 7,8-Dihydroneopterin. 7,8-Dihydroneopterin 3'-triphosphate + 3 H2O <=> 7,8-Dihydroneopterin + 3 Orthophosphate (R04620, EC 3.1.3.1). Catalysed by alkaline phosphatase: A0J50_18800; alkaline phosphatase D: A0J50_03950.
7. 7,8-Dihydroneopterin => 6-(Hydroxymethyl)-7,8-dihydropterin. 7,8-Dihydroneopterin <=> Glycolaldehyde + 6-(Hydroxymethyl)-7,8-dihydropterin (R03504, EC 4.1.2.25). Catalysed by 7,8-dihydroneopterin aldolase/epimerase/oxygenase: A0J50_06410.
8. 6-(Hydroxymethyl)-7,8-dihydropterin => 6-Hydroxymethyl-7,8-dihydropterin diphosphate. ATP + 6-(Hydroxymethyl)-7,8-dihydropterin <=> AMP + 6-Hydroxymethyl-7,8-dihydropterin diphosphate (R03503, EC 2.7.6.3). Catalysed by 2-amino-4-hydroxy-6-hydroxymethyldihydropteridine diphosphokinase: A0J50_06415, A0J50_14355.
9. From the product of step 7: 6-(Hydroxymethyl)-7,8-dihydropterin => Dihydropteroate. 6-(Hydroxymethyl)-7,8-dihydropterin + 4-Aminobenzoate <=> Dihydropteroate + H2O (R03066, EC 2.5.1.15). Catalysed by dihydropteroate synthase: folP (A0J50_03930).
10. From the product of step 8: 6-Hydroxymethyl-7,8-dihydropterin diphosphate => Dihydropteroate. 6-Hydroxymethyl-7,8-dihydropterin diphosphate + 4-Aminobenzoate <=> Diphosphate + Dihydropteroate (R03067, EC 2.5.1.15). Catalysed by dihydropteroate synthase: folP.
11. Dihydropteroate => Dihydrofolate. ATP + Dihydropteroate + L-Glutamate <=> ADP + Orthophosphate + Dihydrofolate (R02237, EC 6.3.2.12, 6.3.2.17). Catalysed by dihydrofolate synthase / folylpolyglutamate synthase: A0J50_02890.
12. Dihydrofolate <=> Tetrahydrofolate. Tetrahydrofolate + NAD+ <=> Dihydrofolate + NADH + H+ (R00936, EC 1.5.1.3). Catalysed by dihydrofolate reductase: A0J50_15190. Alternatively: Tetrahydrofolate + NADP+ <=> Dihydrofolate + NADPH + H+ (R00939, EC 1.5.1.3). Catalysed by dihydrofolate reductase: A0J50_15190.

[Pyrimidine ribonucleotide biosynthesis, UMP => UDP/UTP,CDP/CTP (module M00052, complete in this genome)]
1. UMP <=> UDP. ATP + UMP <=> ADP + UDP (R00158, EC 2.7.4.22). Catalysed by uridylate kinase: A0J50_07290.
2. UDP <=> UTP. ATP + UDP <=> ADP + UTP (R00156, EC 2.7.4.6). Catalysed by nucleoside-diphosphate kinase: A0J50_14990.
3. UTP => CTP. ATP + UTP + Ammonia <=> ADP + Orthophosphate + CTP (R00571, EC 6.3.4.2). Catalysed by CTP synthase: pyrG (A0J50_07710). Alternatively: ATP + UTP + L-Glutamine + H2O <=> ADP + Orthophosphate + CTP + L-Glutamate (R00573, EC 6.3.4.2). Catalysed by CTP synthase: pyrG.
4. CTP <=> CDP. ATP + CDP <=> ADP + CTP (R00570, EC 2.7.4.6). Catalysed by nucleoside-diphosphate kinase: A0J50_14990.

[Coenzyme A biosynthesis, pantothenate => CoA (module M00120, complete in this genome)]
1. Pantothenate => D-4'-Phosphopantothenate. ATP + Pantothenate <=> ADP + D-4'-Phosphopantothenate (R03018, EC 2.7.1.33). Catalysed by type III pantothenate kinase: A0J50_13535.
2. D-4'-Phosphopantothenate => (R)-4'-Phosphopantothenoyl-L-cysteine. CTP + D-4'-Phosphopantothenate + L-Cysteine <=> CMP + Diphosphate + (R)-4'-Phosphopantothenoyl-L-cysteine (R04231, EC 6.3.2.5). Catalysed by phosphopantothenoylcysteine decarboxylase / phosphopantothenate---cysteine ligase: A0J50_02635.
3. (R)-4'-Phosphopantothenoyl-L-cysteine => Pantetheine 4'-phosphate. (R)-4'-Phosphopantothenoyl-L-cysteine <=> Pantetheine 4'-phosphate + CO2 (R03269, EC 4.1.1.36). Catalysed by phosphopantothenoylcysteine decarboxylase / phosphopantothenate---cysteine ligase: A0J50_02635.
4. Pantetheine 4'-phosphate => Dephospho-CoA. ATP + Pantetheine 4'-phosphate <=> Diphosphate + Dephospho-CoA (R03035, EC 2.7.7.3). Catalysed by pantetheine-phosphate adenylyltransferase: A0J50_13285.
5. Dephospho-CoA => CoA. ATP + Dephospho-CoA <=> ADP + CoA (R00130, EC 2.7.1.24). Catalysed by dephospho-CoA kinase: A0J50_15860.

[Biotin biosynthesis, pimeloyl-ACP/CoA => biotin (module M00123, complete in this genome)]
1. Pimeloyl-[acyl-carrier protein] => 8-Amino-7-oxononanoate. Pimeloyl-[acyl-carrier protein] + L-Alanine <=> 8-Amino-7-oxononanoate + Acyl-carrier protein + CO2 (R10124, EC 2.3.1.47). Catalysed by 8-amino-7-oxononanoate synthase: A0J50_13470.
2. New starting compound: Pimeloyl-CoA => 8-Amino-7-oxononanoate. Pimeloyl-CoA + L-Alanine <=> 8-Amino-7-oxononanoate + CoA + CO2 (R03210, EC 2.3.1.47). Catalysed by 8-amino-7-oxononanoate synthase: A0J50_13470.
3. 8-Amino-7-oxononanoate => 7,8-Diaminononanoate. S-Adenosyl-L-methionine + 8-Amino-7-oxononanoate <=> S-Adenosyl-4-methylthio-2-oxobutanoate + 7,8-Diaminononanoate (R03231, EC 2.6.1.62). Catalysed by adenosylmethionine---8-amino-7-oxononanoate aminotransferase: A0J50_13475.
4. 7,8-Diaminononanoate => Dethiobiotin. ATP + 7,8-Diaminononanoate + CO2 <=> ADP + Orthophosphate + Dethiobiotin (R03182, EC 6.3.3.3). Catalysed by dethiobiotin synthetase: A0J50_13460.
5. Dethiobiotin => Biotin. Dethiobiotin + Sulfur donor + 2 S-Adenosyl-L-methionine + 2 e- + 2 H+ <=> Biotin + 2 L-Methionine + 2 5'-Deoxyadenosine (R01078, EC 2.8.1.6). Catalysed by biotin synthase: A0J50_09845.

[Lipoic acid biosynthesis, plants and bacteria, octanoyl-ACP => dihydrolipoyl-E2/H (module M00881, complete in this genome)]
1. Octanoyl-[acp] => [Lipoyl-carrier protein E2]-N6-octanoyl-L-lysine. Octanoyl-[acp] + Lipoyl-carrier protein E2 <=> [Lipoyl-carrier protein E2]-N6-octanoyl-L-lysine + Acyl-carrier protein (R12427, EC 2.3.1.181). Catalysed by lipoyl(octanoyl) transferase: A0J50_03725.
2. [Lipoyl-carrier protein E2]-N6-octanoyl-L-lysine => Enzyme N6-(dihydrolipoyl)lysine. [Lipoyl-carrier protein E2]-N6-octanoyl-L-lysine + [Fe-S] cluster scaffold protein carrying a [4Fe-4S]2+ cluster + 2 S-Adenosyl-L-methionine + 2 Reduced [2Fe-2S] ferredoxin + 8 H+ <=> Enzyme N6-(dihydrolipoyl)lysine + [Fe-S] cluster scaffold protein + 2 Hydrogen sulfide + 4 Fe2+ + 2 L-Methionine + 2 5'-Deoxyadenosine + 2 Oxidized [2Fe-2S] ferredoxin (R12423, EC 2.8.1.8). Catalysed by lipoyl synthase: A0J50_05405, A0J50_09050.
3. From the substrate of step 1: Octanoyl-[acp] => [Glycine cleavage system H]-N6-octanoyl-L-lysine. Octanoyl-[acp] + Glycine cleavage system H <=> [Glycine cleavage system H]-N6-octanoyl-L-lysine + Acyl-carrier protein (R12428, EC 2.3.1.181). Catalysed by lipoyl(octanoyl) transferase: A0J50_03725.
4. [Glycine cleavage system H]-N6-octanoyl-L-lysine => Dihydrolipoylprotein. [Glycine cleavage system H]-N6-octanoyl-L-lysine + [Fe-S] cluster scaffold protein carrying a [4Fe-4S]2+ cluster + 2 S-Adenosyl-L-methionine + 2 Reduced [2Fe-2S] ferredoxin + 8 H+ <=> Dihydrolipoylprotein + [Fe-S] cluster scaffold protein + 2 Hydrogen sulfide + 4 Fe2+ + 2 L-Methionine + 2 5'-Deoxyadenosine + 2 Oxidized [2Fe-2S] ferredoxin (R12424, EC 2.8.1.8). Catalysed by lipoyl synthase: A0J50_05405, A0J50_09050.

[Glutathione biosynthesis, glutamate => glutathione (module M00118, complete in this genome)]
1. L-Glutamate => gamma-L-Glutamyl-L-cysteine. ATP + L-Glutamate + L-Cysteine <=> ADP + Orthophosphate + gamma-L-Glutamyl-L-cysteine (R00894, EC 6.3.2.2). Catalysed by glutamate---cysteine ligase: A0J50_00520.
2. gamma-L-Glutamyl-L-cysteine => Glutathione. ATP + gamma-L-Glutamyl-L-cysteine + Glycine <=> ADP + Orthophosphate + Glutathione (R00497, EC 6.3.2.3). Catalysed by glutathione synthase: A0J50_00665.

[Riboflavin biosynthesis, plants and bacteria, GTP => riboflavin/FMN/FAD (module M00125, partly present)]
1. GTP => 2,5-Diamino-6-(5-phospho-D-ribosylamino)pyrimidin-4(3H)-one. GTP + 4 H2O <=> Formate + 2,5-Diamino-6-(5-phospho-D-ribosylamino)pyrimidin-4(3H)-one + 2 Orthophosphate (R00425, EC 3.5.4.25). Catalysed by GTP cyclohydrolase II: A0J50_01855; 3,4-dihydroxy 2-butanone 4-phosphate synthase / GTP cyclohydrolase II: A0J50_00410.
2. 2,5-Diamino-6-(5-phospho-D-ribosylamino)pyrimidin-4(3H)-one => 5-Amino-6-(5'-phosphoribosylamino)uracil. 2,5-Diamino-6-(5-phospho-D-ribosylamino)pyrimidin-4(3H)-one + H2O <=> 5-Amino-6-(5'-phosphoribosylamino)uracil + Ammonia (R03459, EC 3.5.4.26). Catalysed by diaminohydroxyphosphoribosylaminopyrimidine deaminase / 5-amino-6-(5-phosphoribosylamino)uracil reductase: A0J50_16385.
3. 5-Amino-6-(5'-phosphoribosylamino)uracil => 5-Amino-6-(5'-phospho-D-ribitylamino)uracil. 5-Amino-6-(5'-phospho-D-ribitylamino)uracil + NADP+ <=> 5-Amino-6-(5'-phosphoribosylamino)uracil + NADPH + H+ (R03458, EC 1.1.1.193). Catalysed by diaminohydroxyphosphoribosylaminopyrimidine deaminase / 5-amino-6-(5-phosphoribosylamino)uracil reductase: A0J50_16385.
4. 5-Amino-6-(5'-phospho-D-ribitylamino)uracil => 5-Amino-6-(1-D-ribitylamino)uracil. Reaction R07280.
5. New starting compound: D-Ribulose 5-phosphate => L-3,4-Dihydroxybutan-2-one 4-phosphate. D-Ribulose 5-phosphate <=> L-3,4-Dihydroxybutan-2-one 4-phosphate + Formate (R07281, EC 4.1.99.12). Catalysed by 3,4-dihydroxy 2-butanone 4-phosphate synthase: A0J50_13390; 3,4-dihydroxy 2-butanone 4-phosphate synthase / GTP cyclohydrolase II: A0J50_00410.
6. 5-Amino-6-(1-D-ribitylamino)uracil + L-3,4-Dihydroxybutan-2-one 4-phosphate => 6,7-Dimethyl-8-(D-ribityl)lumazine. 5-Amino-6-(1-D-ribitylamino)uracil + L-3,4-Dihydroxybutan-2-one 4-phosphate <=> 6,7-Dimethyl-8-(D-ribityl)lumazine + 2 H2O + Orthophosphate (R04457, EC 2.5.1.78). Catalysed by 6,7-dimethyl-8-ribityllumazine synthase: ribH (A0J50_00405).
7. 6,7-Dimethyl-8-(D-ribityl)lumazine => Riboflavin. 2 6,7-Dimethyl-8-(D-ribityl)lumazine <=> Riboflavin + 5-Amino-6-(1-D-ribitylamino)uracil (R00066, EC 2.5.1.9). Catalysed by riboflavin synthase: A0J50_16375.
8. Riboflavin => FMN. ATP + Riboflavin <=> ADP + FMN (R00549, EC 2.7.1.26). Catalysed by riboflavin kinase / FMN adenylyltransferase: A0J50_17580.
9. FMN => FAD. ATP + FMN <=> Diphosphate + FAD (R00161, EC 2.7.7.2). Catalysed by riboflavin kinase / FMN adenylyltransferase: A0J50_17580.

[Ubiquinone biosynthesis, prokaryotes, chorismate (+ polyprenyl-PP) => ubiquinol (module M00117, partly present)]
1. Chorismate <=> 4-Hydroxybenzoate. 4-Hydroxybenzoate + Pyruvate <=> Chorismate (R01302, EC 4.1.3.40). Catalysed by chorismate lyase: A0J50_05305.
2. 4-Hydroxybenzoate + all-trans-Polyprenyl diphosphate => 4-Hydroxy-3-polyprenylbenzoate. all-trans-Polyprenyl diphosphate + 4-Hydroxybenzoate <=> 4-Hydroxy-3-polyprenylbenzoate + Diphosphate (R05000, EC 2.5.1.39). Catalysed by 4-hydroxybenzoate polyprenyltransferase: ubiA (A0J50_05310).
3. 4-Hydroxy-3-polyprenylbenzoate => 2-Polyprenylphenol. Reaction R04985.
4. 2-Polyprenylphenol => 2-Polyprenyl-6-hydroxyphenol. 2-Polyprenylphenol + NADPH + H+ + Oxygen <=> 2-Polyprenyl-6-hydroxyphenol + NADP+ + H2O (R08768, EC 1.14.13.240). Catalysed by 2-polyprenylphenol 6-hydroxylase: A0J50_12235.
5. 2-Polyprenyl-6-hydroxyphenol => 2-Polyprenyl-6-methoxyphenol. 2-Polyprenyl-6-hydroxyphenol + S-Adenosyl-L-methionine <=> 2-Polyprenyl-6-methoxyphenol + S-Adenosyl-L-homocysteine (R08769, EC 2.1.1.222). Catalysed by 2-polyprenyl-6-hydroxyphenyl methylase / 3-demethylubiquinone-9 3-methyltransferase: A0J50_17510.
6. 2-Polyprenyl-6-methoxyphenol => 2-Methoxy-6-all-trans-polyprenyl-1,4-benzoquinol. Reaction R12658.
7. 2-Methoxy-6-all-trans-polyprenyl-1,4-benzoquinol => 5-Methoxy-2-methyl-3-(all-trans-polyprenyl)benzene-1,4-diol. S-Adenosyl-L-methionine + 2-Methoxy-6-all-trans-polyprenyl-1,4-benzoquinol <=> S-Adenosyl-L-homocysteine + 5-Methoxy-2-methyl-3-(all-trans-polyprenyl)benzene-1,4-diol (R09737, EC 2.1.1.201). Catalysed by demethylmenaquinone methyltransferase / 2-methoxy-6-polyprenyl-1,4-benzoquinol methylase: A0J50_15730.
8. 5-Methoxy-2-methyl-3-(all-trans-polyprenyl)benzene-1,4-diol => 3-Demethylubiquinol. 5-Methoxy-2-methyl-3-(all-trans-polyprenyl)benzene-1,4-diol + Reduced acceptor + Oxygen <=> 3-Demethylubiquinol + Acceptor + H2O (R12067, EC 1.14.99.60). Catalysed by 3-demethoxyubiquinol 3-hydroxylase: A0J50_06455.
9. 3-Demethylubiquinol => Ubiquinol. S-Adenosyl-L-methionine + 3-Demethylubiquinol <=> S-Adenosyl-L-homocysteine + Ubiquinol (R12657, EC 2.1.1.64). Catalysed by 2-polyprenyl-6-hydroxyphenyl methylase / 3-demethylubiquinone-9 3-methyltransferase: A0J50_17510.

[Cobalamin biosynthesis, cobyrinate a,c-diamide => cobalamin (module M00122, partly present)]
1. Cob(II)yrinate a,c diamide => Adenosyl cobyrinate a,c diamide. 2 ATP + 2 Cob(II)yrinate a,c diamide + [Reduced NADPH---hemoprotein reductase] <=> 2 Triphosphate + 2 Adenosyl cobyrinate a,c diamide + [Oxidized NADPH---hemoprotein reductase] (R12184, EC 2.5.1.17). Catalysed by cob(I)alamin adenosyltransferase: A0J50_02840.
2. Adenosyl cobyrinate a,c diamide => Adenosyl cobyrinate hexaamide. Reaction R05225.
3. Adenosyl cobyrinate hexaamide => Adenosyl cobinamide. Reaction R07302.
4. Adenosyl cobinamide => Adenosyl cobinamide phosphate. Adenosyl cobinamide + ATP <=> Adenosyl cobinamide phosphate + ADP (R05221, EC 2.7.1.156). Catalysed by adenosylcobinamide kinase / adenosylcobinamide-phosphate guanylyltransferase: A0J50_09250. Alternatively: Adenosyl cobinamide + GTP <=> Adenosyl cobinamide phosphate + GDP (R06558, EC 2.7.1.156). Catalysed by adenosylcobinamide kinase / adenosylcobinamide-phosphate guanylyltransferase: A0J50_09250.
5. Adenosyl cobinamide phosphate => Adenosine-GDP-cobinamide. Adenosyl cobinamide phosphate + GTP <=> Adenosine-GDP-cobinamide + Diphosphate (R05222, EC 2.7.7.62). Catalysed by adenosylcobinamide kinase / adenosylcobinamide-phosphate guanylyltransferase: A0J50_09250.
6. New starting compound: Dimethylbenzimidazole => N1-(5-Phospho-alpha-D-ribosyl)-5,6-dimethylbenzimidazole. Nicotinate D-ribonucleotide + Dimethylbenzimidazole <=> Nicotinate + N1-(5-Phospho-alpha-D-ribosyl)-5,6-dimethylbenzimidazole + H+ (R04148, EC 2.4.2.21). Catalysed by nicotinate-nucleotide--dimethylbenzimidazole phosphoribosyltransferase: A0J50_09245.
7. N1-(5-Phospho-alpha-D-ribosyl)-5,6-dimethylbenzimidazole => alpha-Ribazole. N1-(5-Phospho-alpha-D-ribosyl)-5,6-dimethylbenzimidazole + H2O <=> alpha-Ribazole + Orthophosphate (R04594, EC 3.1.3.73). Catalysed by alpha-ribazole phosphatase: A0J50_09240.
8. Adenosine-GDP-cobinamide + alpha-Ribazole => Cobamide coenzyme. Cobamide coenzyme + GMP <=> Adenosine-GDP-cobinamide + alpha-Ribazole (R05223, EC 2.7.8.26). Catalysed by adenosylcobinamide-GDP ribazoletransferase: A0J50_09230.

[De novo pyrimidine biosynthesis, glutamine (+ PRPP) => UMP (module M00051, partly present)]
1. L-Glutamine => Carbamoyl phosphate. 2 ATP + L-Glutamine + HCO3- + H2O <=> 2 ADP + Orthophosphate + L-Glutamate + Carbamoyl phosphate (R00575, EC 6.3.5.5). Catalysed by carbamoyl-phosphate synthase large subunit: carB (A0J50_03895); carbamoyl-phosphate synthase small subunit: A0J50_03900.
2. Carbamoyl phosphate => N-Carbamoyl-L-aspartate. Carbamoyl phosphate + L-Aspartate <=> Orthophosphate + N-Carbamoyl-L-aspartate (R01397, EC 2.1.3.2). Catalysed by aspartate carbamoyltransferase catalytic subunit: A0J50_11750.
3. N-Carbamoyl-L-aspartate => (S)-Dihydroorotate. (S)-Dihydroorotate + H2O <=> N-Carbamoyl-L-aspartate (R01993, EC 3.5.2.3). Catalysed by dihydroorotase: A0J50_11250, A0J50_11745, A0J50_12120.
4. (S)-Dihydroorotate => Orotate. (S)-Dihydroorotate + Quinone <=> Orotate + Hydroquinone (R01868, EC 1.3.5.2). Catalysed by dihydroorotate dehydrogenase: A0J50_05780.
5. Orotate + 5-Phospho-alpha-D-ribose 1-diphosphate => Orotidine 5'-phosphate. Orotidine 5'-phosphate + Diphosphate <=> Orotate + 5-Phospho-alpha-D-ribose 1-diphosphate (R01870, EC 2.4.2.10). Catalysed by orotate phosphoribosyltransferase: pyrE (A0J50_00650).
6. Orotidine 5'-phosphate => UMP. Orotidine 5'-phosphate <=> UMP + CO2 (R00965, EC 4.1.1.23). Catalysed by orotidine-5'-phosphate decarboxylase: A0J50_09510.

[NAD biosynthesis, aspartate => quinolinate => NAD (module M00115, partly present)]
1. L-Aspartate => Iminoaspartate. L-Aspartate + Oxygen <=> Iminoaspartate + Hydrogen peroxide (R00481, EC 1.4.3.16). Catalysed by L-aspartate oxidase: A0J50_04570. Alternatively: L-Aspartate + NAD+ <=> Iminoaspartate + NADH + H+ (R07410, EC 1.4.1.21). Catalysed by aspartate dehydrogenase: A0J50_12670. Alternatively: L-Aspartate + NADP+ <=> Iminoaspartate + NADPH + H+ (R07407, EC 1.4.1.21). Catalysed by aspartate dehydrogenase: A0J50_12670.
2. Iminoaspartate => Quinolinate. Quinolinate + 2 H2O + Orthophosphate <=> Iminoaspartate + Glycerone phosphate (R04292, EC 2.5.1.72). Catalysed by quinolinate synthase: A0J50_13975.
3. Quinolinate => Nicotinate D-ribonucleotide. Nicotinate D-ribonucleotide + Diphosphate + CO2 <=> Quinolinate + 5-Phospho-alpha-D-ribose 1-diphosphate (R03348, EC 2.4.2.19). Catalysed by nicotinate-nucleotide pyrophosphorylase (carboxylating): A0J50_17470.
4. Nicotinate D-ribonucleotide => Deamino-NAD+. Reaction R03005.
5. Deamino-NAD+ => NAD+. ATP + Deamino-NAD+ + L-Glutamine + H2O <=> AMP + Diphosphate + NAD+ + L-Glutamate (R00257, EC 6.3.5.1). Catalysed by NAD+ synthase (glutamine-hydrolysing): A0J50_13215.

[Pyridoxal phosphate biosynthesis, erythrose-4P => pyridoxal-P (module M00124, partly present)]
1. D-Erythrose 4-phosphate <=> 4-Phospho-D-erythronate. Reaction R01825.
2. 4-Phospho-D-erythronate <=> 2-Oxo-3-hydroxy-4-phosphobutanoate. 4-Phospho-D-erythronate + NAD+ <=> 2-Oxo-3-hydroxy-4-phosphobutanoate + NADH + H+ (R04210, EC 1.1.1.290). Catalysed by erythronate-4-phosphate dehydrogenase: A0J50_04200.
3. 2-Oxo-3-hydroxy-4-phosphobutanoate <=> O-Phospho-4-hydroxy-L-threonine. O-Phospho-4-hydroxy-L-threonine + 2-Oxoglutarate <=> 2-Oxo-3-hydroxy-4-phosphobutanoate + L-Glutamate (R05085, EC 2.6.1.52). Catalysed by phosphoserine aminotransferase: A0J50_04290.
4. O-Phospho-4-hydroxy-L-threonine => 2-Amino-3-oxo-4-phosphonooxybutyrate. O-Phospho-4-hydroxy-L-threonine + NAD+ <=> 2-Amino-3-oxo-4-phosphonooxybutyrate + NADH + H+ (R05681, EC 1.1.1.262). Catalysed by 4-hydroxythreonine-4-phosphate dehydrogenase: A0J50_02445.
5. 2-Amino-3-oxo-4-phosphonooxybutyrate => 3-Amino-2-oxopropyl phosphate. 2-Amino-3-oxo-4-phosphonooxybutyrate <=> 3-Amino-2-oxopropyl phosphate + CO2 (R07406, EC 1.1.1.262). Catalysed by 4-hydroxythreonine-4-phosphate dehydrogenase: A0J50_02445.
6. 3-Amino-2-oxopropyl phosphate => Pyridoxine phosphate. 3-Amino-2-oxopropyl phosphate + 1-Deoxy-D-xylulose 5-phosphate <=> Pyridoxine phosphate + Orthophosphate + 2 H2O (R05838, EC 2.6.99.2). Catalysed by pyridoxine 5-phosphate synthase: A0J50_04620.
7. Pyridoxine phosphate => Pyridoxal phosphate. Pyridoxine phosphate + Oxygen <=> Hydrogen peroxide + Pyridoxal phosphate (R00278, EC 1.4.3.5). Catalysed by pyridoxamine 5'-phosphate oxidase: A0J50_00755, A0J50_16525.

[Thiamine biosynthesis, prokaryotes, AIR (+ DXP/glycine) => TMP/TPP (module M00895, partly present)]
1. Sulfur-carrier protein => Adenylyl-[sulfur-carrier protein]. Reaction R07459.
2. Adenylyl-[sulfur-carrier protein] => Thiocarboxy-[sulfur-carrier protein]. Reaction R07461.
3. New starting compound: Glycine => Iminoglycine. Glycine + Oxygen <=> Iminoglycine + Hydrogen peroxide (R07463, EC 1.4.3.19). Catalysed by glycine oxidase: A0J50_12995.
4. 1-Deoxy-D-xylulose 5-phosphate + Iminoglycine + Thiocarboxy-[sulfur-carrier protein] => 2-[(2R,5Z)-2-Carboxy-4-methylthiazol-5(2H)-ylidene]ethyl phosphate. 1-Deoxy-D-xylulose 5-phosphate + Iminoglycine + Thiocarboxy-[sulfur-carrier protein] <=> 2-[(2R,5Z)-2-Carboxy-4-methylthiazol-5(2H)-ylidene]ethyl phosphate + Sulfur-carrier protein + 2 H2O (R10247, EC 2.8.1.10). Catalysed by thiazole synthase: A0J50_05715.
5. 2-[(2R,5Z)-2-Carboxy-4-methylthiazol-5(2H)-ylidene]ethyl phosphate => 2-(2-Carboxy-4-methylthiazol-5-yl)ethyl phosphate. Reaction R09977.
6. New starting compound: Aminoimidazole ribotide => 4-Amino-2-methyl-5-(phosphooxymethyl)pyrimidine. Aminoimidazole ribotide + S-Adenosyl-L-methionine <=> 4-Amino-2-methyl-5-(phosphooxymethyl)pyrimidine + 5'-Deoxyadenosine + L-Methionine + Formate + CO (R03472, EC 4.1.99.17). Catalysed by phosphomethylpyrimidine synthase: A0J50_16245.
7. 4-Amino-2-methyl-5-(phosphooxymethyl)pyrimidine => 4-Amino-5-hydroxymethyl-2-methylpyrimidine diphosphate. ATP + 4-Amino-2-methyl-5-(phosphooxymethyl)pyrimidine <=> ADP + 4-Amino-5-hydroxymethyl-2-methylpyrimidine diphosphate (R04509, EC 2.7.4.7). Catalysed by hydroxymethylpyrimidine/phosphomethylpyrimidine kinase: A0J50_13400.
8. 4-Amino-5-hydroxymethyl-2-methylpyrimidine diphosphate + 2-(2-Carboxy-4-methylthiazol-5-yl)ethyl phosphate => Thiamin monophosphate. Reaction R10712.
9. Thiamin monophosphate => Thiamin diphosphate. ATP + Thiamin monophosphate <=> ADP + Thiamin diphosphate (R00617, EC 2.7.4.16). Catalysed by thiamine-monophosphate kinase: A0J50_00395.

[Pantothenate biosynthesis, valine/L-aspartate => pantothenate (module M00119, partly present)]
1. L-Valine <=> 3-Methyl-2-oxobutanoic acid. L-Valine + 2-Oxoglutarate <=> 3-Methyl-2-oxobutanoic acid + L-Glutamate (R01214, EC 2.6.1.42). Catalysed by branched-chain amino acid aminotransferase: A0J50_02705.
2. 3-Methyl-2-oxobutanoic acid => 2-Dehydropantoate. 5,10-Methylenetetrahydrofolate + 3-Methyl-2-oxobutanoic acid + H2O <=> Tetrahydrofolate + 2-Dehydropantoate (R01226, EC 2.1.2.11). Catalysed by 3-methyl-2-oxobutanoate hydroxymethyltransferase: panB (A0J50_14350).
3. 2-Dehydropantoate => (R)-Pantoate. Reaction R02472.
4. New starting compound: L-Aspartate => beta-Alanine. L-Aspartate <=> beta-Alanine + CO2 (R00489, EC 4.1.1.11). Catalysed by aspartate 1-decarboxylase: A0J50_13375.
5. (R)-Pantoate + beta-Alanine => Pantothenate. ATP + (R)-Pantoate + beta-Alanine <=> AMP + Diphosphate + Pantothenate (R02473, EC 6.3.2.1). Catalysed by pantoate--beta-alanine ligase: A0J50_14345.

[C1-unit interconversion, prokaryotes (module M00140, partly present)]
1. Tetrahydrofolate => 5,10-Methylenetetrahydrofolate. 5,10-Methylenetetrahydrofolate + Glycine + H2O <=> Tetrahydrofolate + L-Serine (R00945, EC 2.1.2.1). Catalysed by glycine hydroxymethyltransferase: glyA (A0J50_05525).
2. 5,10-Methylenetetrahydrofolate <=> 5,10-Methenyltetrahydrofolate. 5,10-Methylenetetrahydrofolate + NADP+ <=> 5,10-Methenyltetrahydrofolate + NADPH (R01220, EC 1.5.1.5). Catalysed by methylenetetrahydrofolate dehydrogenase (NADP+) / methenyltetrahydrofolate cyclohydrolase: A0J50_03965.
3. 5,10-Methenyltetrahydrofolate <=> 10-Formyltetrahydrofolate. 5,10-Methenyltetrahydrofolate + H2O <=> 10-Formyltetrahydrofolate + H+ (R01655, EC 3.5.4.9). Catalysed by methylenetetrahydrofolate dehydrogenase (NADP+) / methenyltetrahydrofolate cyclohydrolase: A0J50_03965.
4. 10-Formyltetrahydrofolate => Tetrahydrofolate. Reaction R00943.

[Adenine ribonucleotide biosynthesis, IMP => ADP,ATP (module M00049, partly present)]
1. IMP => N6-(1,2-Dicarboxyethyl)-AMP. Reaction R01135.
2. N6-(1,2-Dicarboxyethyl)-AMP => AMP. Reaction R01083.
3. AMP => ADP. ATP + AMP <=> 2 ADP (R00127, EC 2.7.4.3). Catalysed by adenylate kinase: A0J50_12320.
4. ADP => ATP. ATP + NDP <=> ADP + Nucleoside triphosphate (R00331, EC 2.7.4.6). Catalysed by nucleoside-diphosphate kinase: A0J50_14990.

[Further reactions]
- Demethylmenaquinol => Menaquinol. Demethylmenaquinol + S-Adenosyl-L-methionine <=> Menaquinol + S-Adenosyl-L-homocysteine (R09736, EC 2.1.1.163). Catalysed by demethylmenaquinone methyltransferase / 2-methoxy-6-polyprenyl-1,4-benzoquinol methylase: A0J50_15730.
- Coproporphyrin III => Fe-coproporphyrin III. Fe-coproporphyrin III + 2 H+ <=> Coproporphyrin III + Fe2+ (R11329, EC 4.99.1.9). Catalysed by protoporphyrin/coproporphyrin ferrochelatase: A0J50_15585.
- L-Formylkynurenine => L-Kynurenine. L-Formylkynurenine + H2O <=> Formate + L-Kynurenine (R01959, EC 3.5.1.9). Catalysed by arylformamidase: A0J50_07400.
- 3-Hydroxy-L-kynurenine => 3-Hydroxyanthranilate. 3-Hydroxy-L-kynurenine + H2O <=> 3-Hydroxyanthranilate + L-Alanine (R02668, EC 3.7.1.3). Catalysed by kynureninase: A0J50_07390.
- D-Glucose 1-phosphate => UDP-glucose. UTP + D-Glucose 1-phosphate <=> Diphosphate + UDP-glucose (R00289, EC 2.7.7.9). Catalysed by UTP--glucose-1-phosphate uridylyltransferase: A0J50_17355.
- UDP-glucose => UDP-glucuronate. UDP-glucose + H2O + 2 NAD+ <=> UDP-glucuronate + 2 NADH + 2 H+ (R00286, EC 1.1.1.22). Catalysed by UDPglucose 6-dehydrogenase: A0J50_17350, A0J50_17410.
- Thiamin monophosphate => Thiamine. Thiamin monophosphate + H2O <=> Thiamine + Orthophosphate (R02135, EC 3.1.3.1). Catalysed by alkaline phosphatase: A0J50_18800.
- GTP => (8S)-3',8-Cyclo-7,8-dihydroguanosine 5'-triphosphate. GTP + S-Adenosyl-L-methionine + Reduced acceptor <=> (8S)-3',8-Cyclo-7,8-dihydroguanosine 5'-triphosphate + 5'-Deoxyadenosine + L-Methionine + Acceptor (R09394, EC 4.1.99.22). Catalysed by GTP 3',8-cyclase: A0J50_07150.
- Adenylated molybdopterin => Molybdoenzyme molybdenum cofactor. Adenylated molybdopterin + Molybdate <=> Molybdoenzyme molybdenum cofactor + AMP + H2O (R09735, EC 2.10.1.1). Catalysed by molybdopterin molybdotransferase: A0J50_07170.
- 8-Amino-7-(carboxyamino)nonanoate => Dethiobiotin. 8-Amino-7-(carboxyamino)nonanoate + ATP <=> Dethiobiotin + ADP + Orthophosphate (R12934, EC 6.3.3.3). Catalysed by dethiobiotin synthetase: A0J50_13460.
- Chorismate => 4-Amino-4-deoxychorismate. Chorismate + L-Glutamine <=> 4-Amino-4-deoxychorismate + L-Glutamate (R01716, EC 2.6.1.85). Catalysed by para-aminobenzoate synthetase component I: A0J50_14095.
- 4-Amino-4-deoxychorismate => 4-Aminobenzoate. 4-Amino-4-deoxychorismate <=> 4-Aminobenzoate + Pyruvate (R05553, EC 4.1.3.38). Catalysed by 4-amino-4-deoxychorismate lyase: A0J50_04550.
- Phylloquinone => Phylloquinol. Phylloquinone + NADH + H+ <=> Phylloquinol + NAD+ (R03816, EC 1.6.5.2). Catalysed by NAD(P)H dehydrogenase (quinone): A0J50_03415; NAD(P)H dehydrogenase (quinone): A0J50_02240, A0J50_03705, A0J50_13295, A0J50_16760; NAD(P)H dehydrogenase (quinone): A0J50_11145.
- Heme => Heme O. Heme + H2O + trans,trans-Farnesyl diphosphate <=> Heme O + Diphosphate (R07411, EC 2.5.1.141). Catalysed by heme o synthase: A0J50_06255.
- GTP => 7,8-Dihydroneopterin 3'-triphosphate. GTP + H2O <=> 7,8-Dihydroneopterin 3'-triphosphate + Formate (R00424, EC 3.5.4.16). Catalysed by GTP cyclohydrolase IA: A0J50_05240; GTP cyclohydrolase IB: A0J50_11240.
- 7,8-Dihydroneopterin 3'-triphosphate => 6-Pyruvoyltetrahydropterin. 7,8-Dihydroneopterin 3'-triphosphate <=> 6-Pyruvoyltetrahydropterin + Triphosphate (R04286, EC 4.2.3.12). Catalysed by 6-pyruvoyltetrahydropterin/6-carboxytetrahydropterin synthase: A0J50_09555.
- Menaquinone => Menaquinol. Menaquinone + H+ + NADH <=> Menaquinol + NAD+ (R02964, EC 1.6.5.2). Catalysed by NAD(P)H dehydrogenase (quinone): A0J50_03415; NAD(P)H dehydrogenase (quinone): A0J50_02240, A0J50_03705, A0J50_13295, A0J50_16760; NAD(P)H dehydrogenase (quinone): A0J50_11145.
- NAD+ => NADP+. ATP + NAD+ <=> ADP + NADP+ (R00104, EC 2.7.1.23). Catalysed by NAD+ kinase: ppnK (A0J50_05650).
- Dihydrofolate <=> Folate. Dihydrofolate + NAD+ <=> Folate + NADH + H+ (R02235, EC 1.5.1.3). Catalysed by dihydrofolate reductase: A0J50_15190.
- Folate => Tetrahydrofolate. Tetrahydrofolate + 2 NAD+ <=> Folate + 2 NADH + 2 H+ (R00937, EC 1.5.1.3). Catalysed by dihydrofolate reductase: A0J50_15190.
- Tetrahydrofolate <=> THF-L-glutamate. ATP + Tetrahydrofolate + L-Glutamate <=> ADP + Orthophosphate + THF-L-glutamate (R00942, EC 6.3.2.17). Catalysed by dihydrofolate synthase / folylpolyglutamate synthase: A0J50_02890.
- Folate => Tetrahydrofolate. Tetrahydrofolate + 2 NADP+ <=> Folate + 2 NADPH + 2 H+ (R00940, EC 1.5.1.3). Catalysed by dihydrofolate reductase: A0J50_15190.
- Dihydrofolate <=> Folate. Dihydrofolate + NADP+ <=> Folate + NADPH + H+ (R02236, EC 1.5.1.3). Catalysed by dihydrofolate reductase: A0J50_15190.
- Thiamine => 5-(2-Hydroxyethyl)-4-methylthiazole + 4-Amino-5-hydroxymethyl-2-methylpyrimidine. Thiamine + H2O <=> 4-Amino-5-hydroxymethyl-2-methylpyrimidine + 5-(2-Hydroxyethyl)-4-methylthiazole + H+ (R02133, EC 3.5.99.2). Catalysed by thiaminase (transcriptional activator TenA): A0J50_00910.
- 4-Amino-5-hydroxymethyl-2-methylpyrimidine => 4-Amino-2-methyl-5-(phosphooxymethyl)pyrimidine. ATP + 4-Amino-5-hydroxymethyl-2-methylpyrimidine <=> ADP + 4-Amino-2-methyl-5-(phosphooxymethyl)pyrimidine (R03471, EC 2.7.1.49). Catalysed by hydroxymethylpyrimidine/phosphomethylpyrimidine kinase: A0J50_13400.
- Enzyme N6-(dihydrolipoyl)lysine <=> Enzyme N6-(lipoyl)lysine. Enzyme N6-(dihydrolipoyl)lysine + NAD+ <=> Enzyme N6-(lipoyl)lysine + NADH + H+ (R07618, EC 1.8.1.4). Catalysed by dihydrolipoyl dehydrogenase: A0J50_02540, A0J50_03805, A0J50_09030.
- L-Methionine => S-Adenosyl-L-methionine. Orthophosphate + Diphosphate + S-Adenosyl-L-methionine <=> ATP + L-Methionine + H2O (R00177, EC 2.5.1.6). Catalysed by S-adenosylmethionine synthetase: A0J50_09795.
- Nicotinamide => Nicotinate. Nicotinamide + H2O <=> Nicotinate + Ammonia (R01268, EC 3.5.1.19). Catalysed by nicotinamidase/pyrazinamidase: A0J50_00205.
- Nicotinate => Nicotinate D-ribonucleotide. Nicotinate D-ribonucleotide + Diphosphate + ADP + Orthophosphate <=> Nicotinate + 5-Phospho-alpha-D-ribose 1-diphosphate + ATP + H2O + H+ (R01724, EC 6.3.4.21). Catalysed by nicotinate phosphoribosyltransferase: A0J50_00440.
- Cob(I)alamin => Cobamide coenzyme. ATP + Cob(I)alamin <=> Triphosphate + Cobamide coenzyme (R01492, EC 2.5.1.17). Catalysed by cob(I)alamin adenosyltransferase: A0J50_02840.
- 3-(4-Hydroxyphenyl)pyruvate => Homogentisate. 3-(4-Hydroxyphenyl)pyruvate + Oxygen <=> Homogentisate + CO2 (R02521, EC 1.13.11.27). Catalysed by 4-hydroxyphenylpyruvate dioxygenase: A0J50_00225.
- L-Cysteine => [Enzyme]-S-sulfanylcysteine. [Enzyme]-cysteine + L-Cysteine <=> [Enzyme]-S-sulfanylcysteine + L-Alanine (R07460, EC 2.8.1.7). Catalysed by cysteine desulfurase: A0J50_09330.
- 7,8-Dihydrobiopterin => Tetrahydrobiopterin. Tetrahydrobiopterin + NADP+ <=> 7,8-Dihydrobiopterin + NADPH + H+ (R11765, EC 1.5.1.3). Catalysed by dihydrofolate reductase: A0J50_15190.
- THF-polyglutamate <=> THF-polyglutamate. ATP + THF-polyglutamate(n) + L-Glutamate <=> ADP + Orthophosphate + THF-polyglutamate(n+1) (R04241, EC 6.3.2.17). Catalysed by dihydrofolate synthase / folylpolyglutamate synthase: A0J50_02890.

[Modules complete in this genome]
- Tetrahydrofolate biosynthesis, GTP => THF (M00126)
- Pyrimidine ribonucleotide biosynthesis, UMP => UDP/UTP,CDP/CTP (M00052)
- Glutathione biosynthesis, glutamate => glutathione (M00118)
- Coenzyme A biosynthesis, pantothenate => CoA (M00120)
- Heme biosynthesis, plants and bacteria, glutamate => heme (M00121)
- Biotin biosynthesis, pimeloyl-ACP/CoA => biotin (M00123)
- Pimeloyl-ACP biosynthesis, BioC-BioH pathway, malonyl-ACP => pimeloyl-ACP (M00572)
- Lipoic acid biosynthesis, plants and bacteria, octanoyl-ACP => dihydrolipoyl-E2/H (M00881)
